Glyoxylate and dicarboxylate metabolism in Plasmodium knowlesi strain H
Subsystem of Plasmodium knowlesi strain H_GCF_000006355.2.seed (wupeng1998/PEAR), a genome-scale metabolic model of Plasmodium knowlesi strain H. It holds 4 reactions.
The model file names no subsystems; reactions are grouped by the subsystem or pathway that their identifiers have in BiGG, VMH, KEGG or MetaCyc, so a group may be only a fragment of its pathway.

reaction | equation | compartment | EC | gene rule | PMID
Glycolate:NADP+ oxidoreductase | Glycolate + NADP -> NADPH + Glyoxalate + H+ | cytosol | 1.1.1.26, 1.1.1.79 | - | -
isocitrate glyoxylate-lyase (succinate-forming) | Succinate + Glyoxalate -> Isocitrate | cytosol | 4.1.3.1 | - | -
glyoxylate carboxy-lyase (dimerizing; tartronate-semialdehyde-forming) | 2 Glyoxalate + H+ -> CO2 + Tartronate semialdehyde | cytosol | 4.1.1.47 | - | -
hydroxypyruvate aldose-ketose-isomerase | Tartronate semialdehyde -> Hydroxypyruvate | cytosol | 5.3.1.22 | - | -